Amino acids and related molecules in Clostridium botulinum A str ATCC 3502
Subsystem of EMBL GEMs Clostridium botulinum A str ATCC 3502, a genome-scale metabolic model of Clostridium botulinum A str ATCC 3502. It holds 9 reactions and 5 genes.
The model file names no subsystems; reactions are grouped by the subsystem or pathway that their identifiers have in BiGG, VMH, KEGG or MetaCyc, so a group may be only a fragment of its pathway.

1. Tetrahydrodipicolinate acetyltransferase, EC 2.3.1.-, 2.3.1.89
   Acetyl-CoA + H2O + 2,3,4,5-Tetrahydrodipicolinate -> CoA + N Acetyl L 2 amino 6 oxopimelate  (cytosol)
   Genes: YP_001255598.1

2. Acetyl L L diaminopimelate aminotransferase
   L-Glutamate + N Acetyl L 2 amino 6 oxopimelate -> 2-Oxoglutarate + N6 Acetyl LL 2 6 diaminopimelate  (cytosol)
   Genes: YP_001255644.1

3. N6 acetyl LL 2 6 diaminoheptanedioate amidohydrolase
   H2O + N6 Acetyl LL 2 6 diaminopimelate <-> LL-2,6-Diaminoheptanedioate + Acetate  (cytosol)

4. Dihydroxy acid dehydratase  2 3 dihydroxy 3 methylpentanoate
   (R)-2,3-Dihydroxy-3-methylpentanoate -> H2O + R 2 Oxo 3 methylpentanoate  (cytosol)
   Genes: YP_001252834.1

5. Isoleucine dehydrogenase, EC 1.4.1.20, 1.4.1.9
   H2O + L-Isoleucine + NAD+ <-> H+ + NADH + Ammonium + R 2 Oxo 3 methylpentanoate  (cytosol)

6. Ornithine carbamoyltransferase, EC 2.1.3.3
   Carbamoyl phosphate + L Ornithine <-> L-Citrulline + H+ + Phosphate  (cytosol)
   Genes: YP_001255382.1

7. O succinylhomoserine lyase  methanethiol, EC 4.2.99.9
   O-Succinyl-L-homoserine + Methanethiol -> H+ + L-Methionine + Succinate  (cytosol)

8. L methionine R oxide  H2O2
   Hydrogen peroxide + L-Methionine -> H2O + L methionine R oxide  (cytosol)
   Genes: YP_001254768.1

9. L methionine R oxide reductase  trdrd
   Reduced thioredoxin + L methionine R oxide -> H2O + L-Methionine + Oxidized thioredoxin  (cytosol)
   Genes: YP_001254768.1